BC05_53 (blhansen/GEM_method_review): Sphingolipid metabolism
Organism: an organism or community that the file does not name
13 reactions and 15 genes.
The model file names no subsystems; reactions are grouped by the subsystem or pathway that their identifiers have in BiGG, VMH, KEGG or MetaCyc, so a group may be only a fragment of its pathway.

1. Arylsulfatase A
   water + sulfatide galactocerebroside → N-acyl-beta-D-galactosylsphingosine + proton + sulfate  (lysosome)
   Genes: HGNC:713

2. Galactosylceramide sulfotransferase
   N-acyl-beta-D-galactosylsphingosine + 3'-phosphonato-5'-adenylyl sulfate(4-) → proton + adenosine 3',5'-bismonophosphate(4-) + sulfatide galactocerebroside  (Golgi apparatus)
   Genes: HGNC:24240

3. Galactosylceramide sulfotransferase, EC 2.8.2.11
   Digalactosylceramide + 3'-phosphonato-5'-adenylyl sulfate(4-) → Digalactosylceramidesulfate + adenosine 3',5'-bismonophosphate(4-)  (Golgi apparatus)
   Genes: HGNC:24240

4. sphingomyelin phosphodiesterase 3, neutral membrane (neutral sphingomyelinase II)
   water + sphingomyelin d18:1(1+) → choline phosphate(1-) + N-acylsphingosine + 2 proton  (Golgi apparatus)
   Genes: HGNC:14240 or HGNC:23764 or HGNC:32949

5. sphingomyelin phosphodiesterase 3, neutral membrane (neutral sphingomyelinase II)
   water + sphingomyelin d18:1(1+) → choline phosphate(1-) + N-acylsphingosine + 2 proton  (lysosome)
   Genes: HGNC:11120 or HGNC:14240

6. N-acylsphingosine amidohydrolase
   N-acylsphingosine + water → fatty acid anion + sphingosine(1+)  (lysosome)
   Genes: HGNC:735

7. sphingosine kinase 2, EC 2.7.1.91
   ATP(4-) + sphingosine(1+) → ADP(3-) + proton + sphingosine 1-phosphate(1-)  (cytoplasm)
   Genes: HGNC:11240 or HGNC:18859

8. 3-sn-phosphatidate phosphohydrolase Sphingolipid metabolism EC:3.1.3.4
   water + sphinganine 1-phosphate(1-) → hydrogenphosphate + sphinganine(1+)  (cytoplasm)
   Genes: HGNC:17720 or HGNC:19953 or HGNC:9228 or HGNC:9229 or HGNC:9230

9. dihydrosphingosine N-acyltransferase
   fatty acyl-CoA + sphinganine(1+) → coenzyme A(4-) + dihydroceramide + 5 proton  (cytoplasm)

10. RE2675
   dihydroceramide + proton + NADH(2-) + dioxygen → N-acylsphingosine + 2 water + NAD(1-)  (cytoplasm)

11. Sphingomyelin synthase (homo sapiens)
   N-acylsphingosine + proton + phosphatidylcholine → diglyceride + sphingomyelin d18:1(1+)  (cytoplasm)
   Genes: HGNC:29799

12. S-Adenosyl-L-methionine:methylethanolamine phosphate N-methyltransferase Glycerophospholipid metabolism EC:2.1.1.103
   N-methylethanolaminium phosphate(1-) + S-adenosyl-L-methionine ⇌ N,N-dimethylethanolamine phosphate + S-adenosyl-L-homocysteine + 2 proton  (cytoplasm)

13. S-Adenosyl-L-methionine:phosphodimethylethanolamine N-methyltransferase Glycerophospholipid metabolism EC:2.1.1.103
   N,N-dimethylethanolamine phosphate + S-adenosyl-L-methionine ⇌ S-adenosyl-L-homocysteine + choline phosphate(1-)  (cytoplasm)

Genes: HGNC:713, HGNC:735, HGNC:24240, HGNC:14240, HGNC:23764, HGNC:32949, HGNC:11120, HGNC:29799, HGNC:11240, HGNC:18859, HGNC:17720, HGNC:19953, HGNC:9228, HGNC:9229, HGNC:9230